Pathway: Mismatch repair - Mannheimia haemolytica 89010807N
KEGG pathway mhaq03430
Organism: Mannheimia haemolytica 89010807N (Prokaryotes > Bacteria > other Gammaproteobacteria > Mannheimia)
The steps and any description are KEGG's general ones. This genome's genes are matched to them by orthology.
Class: Genetic Information Processing > Replication and repair

DNA mismatch repair (MMR) is a highly conserved biological pathway that plays a key role in maintaining genomic stability. MMR corrects DNA mismatches generated during DNA replication, thereby preventing mutations from becoming permanent in dividing cells. MMR also suppresses homologous recombination and was recently shown to play a role in DNA damage signaling. Defects in MMR are associated with genome-wide instability, predisposition to certain types of cancer including HNPCC, resistance to certain chemotherapeutic agents, and abnormalities in meiosis and sterility in mammalian systems. The Escherichia coli MMR pathway has been extensively studied and is well characterized. In E. coli, the mismatch-activated MutS-MutL-ATP complex licenses MutH to incise the nearest unmethylated GATC sequence. UvrD and an exonuclease generate a gap. This gap is filled by pol III and DNA ligase. The GATC sites are then methylated by Dam. Several human MMR proteins have been identified based on their homology to E. coli MMR proteins. These include human homologs of MutS and MutL. Although E. coli MutS and MutL proteins are homodimers, human MutS and MutL homologs are heterodimers. The role of hemimethylated dGATC sites as a signal for strand discrimination is not conserved from E. coli to human. Human MMR is presumed to be nick-directed in vivo, and is thought to discriminate daughter and template strands using a strand-specific nick.

Genes:
WC39_00530: DNA mismatch repair protein MutS [K03555]
WC39_01800: DNA mismatch repair protein MutL [K03572]
WC39_09945: DNA mismatch repair protein MutH [K03573]
uvrD (WC39_03030): DNA-dependent helicase II [K03657; EC 5.6.2.4]
sbcB (WC39_07375): exonuclease I [K01141; EC 3.1.11.1]
xseA (WC39_08340): exodeoxyribonuclease VII large subunit [K03601; EC 3.1.11.6]
WC39_08420: exodeoxyribonuclease VII small subunit [K03602; EC 3.1.11.6]
WC39_06085: ssDNA exonuclease RecJ [K07462; EC 3.1.-.-]
WC39_04570: single-stranded DNA-binding protein [K03111]
WC39_05810: single-stranded DNA-binding protein [K03111]
WC39_06395: single-stranded DNA-binding protein [K03111]
WC39_07915: single-stranded DNA-binding protein [K03111]
WC39_08290: single-stranded DNA-binding protein [K03111]
dnaE (WC39_04195): DNA polymerase III subunit alpha [K02337; EC 2.7.7.7]
WC39_02930: DNA polymerase III subunit beta [K02338; EC 2.7.7.7]
WC39_10315: DNA polymerase III subunit gamma/tau [K02343; EC 2.7.7.7]
WC39_08800: DNA polymerase III subunit delta [K02340; EC 2.7.7.7]
WC39_01530: DNA polymerase III subunit delta' [K02341; EC 2.7.7.7]
WC39_10385: DNA polymerase III subunit epsilon [K02342; EC 2.7.7.7]
WC39_02435: DNA polymerase III subunit chi [K02339; EC 2.7.7.7]
WC39_02285: DNA polymerase III subunit psi [K02344; EC 2.7.7.7]
ligA (WC39_03480): NAD-dependent DNA ligase LigA [K01972; EC 6.5.1.2]
WC39_03790: DNA adenine methylase [K06223; EC 2.1.1.72]
